# De Novo Triacylglycerol Biosynthesis TG(16:0/18:1(11Z)/20:5(5Z,8Z,11Z,14Z,17Z)) (SMP0017829, PW018704)

Organism: Homo sapiens
Category: Metabolic

## Summary
A triglyceride (TG, triacylglycerol, TAG, or triacylglyceride) is an ester derived from glycerol and three fatty acids. Triglycerides are the main constituents of body fat in humans and other animals, as well as vegetable fat. They are also present in the blood to enable the bidirectional transference of adipose fat and blood glucose from the liver, and are a major component of human skin oils. (Wikipedia) De novo biosynthesis of triglycerides is also known as the phosphatidic acid pathway, and it is mainly associated with the liver and adipose tissue. All membrane-localized enzymes are coloured dark green in the image. First, dihydroxyacetone phosphate (or glycerone phosphate) from glycolysis is used by the cytosolic enzyme glycerol-3-phosphate dehydrogenase [NAD(+)] to synthesize sn-glycerol 3-phosphate. Second, the mitochondrial outer membrane enzyme glycerol-3-phosphate acyltransferase esterifies an acyl-group to the sn-1 position of sn-glycerol 3-phosphate to form 1-acyl-sn-glycerol 3-phosphate (lysophosphatidic acid or LPA). The next three steps are localized to the endoplasmic reticulum membrane. The enzyme 1-acyl-sn-glycerol-3-phosphate acyltransferase converts LPA into phosphatidic acid (1,2-diacyl-sn-glycerol 3-phosphate) by esterifying an acyl-group to the sn-2 position of the glycerol backbone. Next, magnesium-dependent phosphatidate phosphatase catalyzes the conversion of phosphatidic acid into diacylglycerol. Last, the enzyme diacylglycerol O-acyltransferase synthesizes triacylglycerol from diacylglycerol and a fatty acyl-CoA.

## Proteins
Glycerol-3-phosphate acyltransferase 1, mitochondrial (GPAM, Q9HCL2); Glycerol-3-phosphate dehydrogenase [NAD(+)], cytoplasmic (GPD1, P21695); 1-acyl-sn-glycerol-3-phosphate acyltransferase alpha (AGPAT1, Q99943); Diacylglycerol O-acyltransferase 1 (DGAT1, O75907); Phosphatidate phosphatase LPIN1 (LPIN1, Q14693)

## Metabolites
Coenzyme A; DG(16:0/18:1(11Z)/0:0); Dihydroxyacetone phosphate; Eicosapentaenoyl-CoA; Glycerol 3-phosphate; Hydrogen Ion; LPA(16:0/0:0); NAD; NADH; PA(16:0/18:1(11Z)); Palmityl-CoA; Phosphate; TG(16:0/18:1(11Z)/20:5(5Z,8Z,11Z,14Z,17Z)); Water; cis-Vaccenoyl-CoA

## Reactions
1. NADH + Dihydroxyacetone phosphate + Hydrogen Ion => NAD + Glycerol 3-phosphate; catalysed by Glycerol-3-phosphate dehydrogenase [NAD(+)], cytoplasmic (GPD1)
2. Palmityl-CoA + Glycerol 3-phosphate => Coenzyme A + LPA(16:0/0:0); catalysed by Glycerol-3-phosphate acyltransferase 1, mitochondrial (GPAM)
3. LPA(16:0/0:0) + cis-Vaccenoyl-CoA => Coenzyme A + PA(16:0/18:1(11Z)); catalysed by 1-acyl-sn-glycerol-3-phosphate acyltransferase alpha (AGPAT1)
4. Water + PA(16:0/18:1(11Z)) => DG(16:0/18:1(11Z)/0:0) + Phosphate; catalysed by Phosphatidate phosphatase LPIN1 (LPIN1)
5. Eicosapentaenoyl-CoA + DG(16:0/18:1(11Z)/0:0) => Coenzyme A + TG(16:0/18:1(11Z)/20:5(5Z,8Z,11Z,14Z,17Z)); catalysed by Diacylglycerol O-acyltransferase 1 (DGAT1)

## Linked pathways
Glycolysis via Dihydroxyacetone phosphate

## References
PMID 18238778, PMID 21873652, PMID 16214399, PMID 8944226, PMID 24549054, PMID 7772607, PMID 14702039, PMID 17974005